Nucleotides and nucleic acids in Paenibacillus senegalensis JC66 type strain JC66
Subsystem of EMBL GEMs Paenibacillus senegalensis JC66 type strain JC66, a genome-scale metabolic model of Paenibacillus senegalensis JC66 type strain JC66. It holds 11 reactions and 6 genes.
The model file names no subsystems; reactions are grouped by the subsystem or pathway that their identifiers have in BiGG, VMH, KEGG or MetaCyc, so a group may be only a fragment of its pathway.

reaction | equation | compartment | EC | gene rule | PMID
3NUCLE1: 3  nucleotidase  3  AMP | H2O + 3'-AMP => Adenosine + Phosphate | cytosol | 3.1.3.6 | WP_010278072.1 | -
3NUCLE2: 3  nucleotidase  3  UMP | H2O + 3'-UMP => Phosphate + Uridine | cytosol | 3.1.3.6 | WP_010278072.1 | -
3NUCLE3: 3  nucleotidase  3  cMP | H2O + 3'-cmp => Cytidine + Phosphate | cytosol | 3.1.3.6 | WP_010278072.1 | -
3NUCLE4: 3  nucleotidase  guanosine 3  phosphate | H2O + 3'-GMP => Guanosine + Phosphate | cytosol | 3.1.3.6 | WP_010278072.1 | -
NADK1: NAD kinase  GTP | GTP + NAD+ => GDP + H+ + NADP+ | cytosol | 2.7.1.23 | WP_010271441.1 | -
NADK2: NAD kinase  dATP | DATP + NAD+ => DADP + H+ + NADP+ | cytosol | 2.7.1.23 | WP_010271441.1 | -
NADK3: NAD kinase  dGTP | DGTP + NAD+ => DGDP + H+ + NADP+ | cytosol | 2.7.1.23 | WP_010271441.1 | -
NADK4: NAD kinase  dCTP | DCTP + NAD+ => DCDP + H+ + NADP+ | cytosol | 2.7.1.23 | WP_010271441.1 | -
NADK5: NAD kinase  dTTP | DTTP + NAD+ => DTDP + H+ + NADP+ | cytosol | 2.7.1.23 | WP_010271441.1 | -
PRFGS_1: Phosphoribosylformylglycinamidine synthase | ATP + N2-Formyl-N1-(5-phospho-D-ribosyl)glycinamide + L-Glutamine + H2O => ADP + 2-(Formamido)-N1-(5-phospho-D-ribosyl)acetamidine + L-Glutamate + 2 H+ + Phosphate | cytosol | 6.3.5.3 | WP_010272652.1 and WP_010272653.1 and WP_010272654.1 | -
PRAIS_1: Phosphoribosylaminoimidazole synthetase | ATP + 2-(Formamido)-N1-(5-phospho-D-ribosyl)acetamidine => ADP + 5-amino-1-(5-phospho-D-ribosyl)imidazole + H+ + Phosphate | cytosol | 6.3.3.1 | WP_010272650.1 | -

Genes: WP_010278072.1, WP_010271441.1, WP_010272650.1, WP_010272652.1, WP_010272653.1, WP_010272654.1